One subsystem of AGORA2 Streptococcus pneumoniae GA07643, a genome-scale metabolic model of Streptococcus pneumoniae GA07643, version 2.01: 3 reactions and 1 gene.

1. Myo-Inositol 1-Phosphatase, EC 3.1.3.25
   H2O + 1D-myo-inositol 1-phosphate(2-) → myo-inositol + phosphate  (cytosol)
   Genes: SPAR14_RS09670
   Rhea 27673; KEGG R01185; MetaNetX MNXR101570

2. Myo-Inositol 3-Phosphatase, EC 3.1.3.25
   H2O + 1D-myo-inositol 3-phosphate(2-) → myo-inositol + phosphate  (cytosol)
   Genes: SPAR14_RS09670
   Rhea 30742; KEGG R01187; MetaNetX MNXR101574

3. Myo-Inositol 4-Phosphatase, EC 3.1.3.25
   H2O + 1D-myo-inositol 4-phosphate(2-) → myo-inositol + phosphate  (cytosol)
   Genes: SPAR14_RS09670
   Rhea 30738; KEGG R01186; MetaNetX MNXR101579

Subsystem: Inositol phosphate metabolism